28449.59 (emmamglass/PATHGENN): Biosynthesis of ansamycins
Organism: Neisseria subflava
3 reactions and 3 genes.
The model file names no subsystems; reactions are grouped by the subsystem or pathway that their identifiers have in BiGG, VMH, KEGG or MetaCyc, so a group may be only a fragment of its pathway.
Identifiers like ccz:CCALI_00632 are KEGG genes, often of other species, which seem to stand in for this genome's matching genes.

1. rxn04448 (rxn04448_c), EC 4.2.1.144
   AminoDHS => AHBA + H2O + H+  (cytosol)
   Genes: ccz:CCALI_00632

2. 1-deoxy-1-imino-D-erythrose 4-phosphate synthase (rxn38499_c), EC 2.2.1.1
   Aminofructose 6-phosphate + ribose-5-phosphate <=> Iminoerythrose 4-phosphate + Sedoheptulose7-phosphate  (cytosol)
   Genes: nsf:FAH66_02595

3. R09854 (rxn16695_c)
   Isobutyryl-CoA + N-desmethyl-4,5-desepoxy-maytansinol <=> N-demethyl--4,5-desepoxy-ansamitocin P-3 + CoA  (cytosol)
   Genes: apre:CNX65_16235

Genes: ccz:CCALI_00632, nsf:FAH66_02595, apre:CNX65_16235